One subsystem of Path2Models BMID000000141693, a genome-scale metabolic model of Bifidobacterium longum subsp. infantis (strain ATCC 15697 / DSM 20088 / JCM 1222 / NCTC 11817 / S12): 2 reactions and 2 genes.
The model assigns no subsystems; reactions are grouped by the KEGG pathway of their KEGG reaction, so a group may be only a fragment of its pathway. Arrows are two-way because the pipeline did not curate directions.

1. D-alanine:D-alanine ligase (ADP-forming), EC 6.3.2.4
   H(+) + D-alanyl-D-alanine + ADP + phosphate <-> 2 D-alanine zwitterion + ATP  (intracellular)
   Genes: Blon_0320

2. alanine racemase, EC 5.1.1.1
   D-alanine zwitterion <-> L-alanine zwitterion  (intracellular)
   Genes: Blon_1997

Subsystem: D-Alanine metabolism